One subsystem of iCHO2441 (HamedRst/GEM-engine), a genome-scale metabolic model of an organism or community that the file does not name: 646 reactions and 266 genes (part 3 of 4).
The model file names no subsystems; reactions are grouped by the subsystem or pathway that their identifiers have in BiGG, VMH, KEGG or MetaCyc, so a group may be only a fragment of its pathway.

281. L-isoleucine transport via diffusion (extracellular to cytosol)
   L-isoleucine [extracellular space] <-> L-isoleucine [cytosol]
   Genes: 100757617 or 100767730

282. Transport of L-Leucine into the cell and efflux of L-Phenylalanine out of the cell by LAT2 on the basolateral surfaces of kidney and intestine and Amino Acid-Polyamine-Organocation (APC) TCDB:2.A.3.8.1
   L-leucine [extracellular space] + L-phenylalanine [cytosol] <-> L-leucine [cytosol] + L-phenylalanine [extracellular space]
   Genes: 100770731 and 100689315

283. transport of 3,4-Dihydroxy-L-phenylalanine by LAT1 in association with 4F2hc, across the apical surface of the memebranes.
   L-leucine [cytosol] + L-dopa [extracellular space] -> L-leucine [extracellular space] + L-dopa [cytosol]

284. Transport of L-Leucine into the intestinal cells by ATB0 transporter
   L-leucine [extracellular space] + 2 Sodium (1+) [extracellular space] + Chloride [extracellular space] -> L-leucine [cytosol] + 2 Sodium (1+) [cytosol] + Chloride [cytosol]
   Genes: 100751194

285. transport of L-Cystine into the cell in exchange for L-Leucine by b0,+AT transporter at the apical surfaces of the membranes of small intestine and renal cells.
   L-leucine [cytosol] + L-cystine [extracellular space] -> L-leucine [extracellular space] + L-cystine [cytosol]

286. L-leucine transport in via sodium symport
   L-leucine [extracellular space] + Sodium (1+) [extracellular space] -> L-leucine [cytosol] + Sodium (1+) [cytosol]
   Genes: 100751194 or 100758864 or 100769158 or 100762871 or 100762288

287. L-leucine transport via diffusion (extracellular to cytosol)
   L-leucine [extracellular space] <-> L-leucine [cytosol]
   Genes: 100757617 or 100767730

288. Methionine/Leucine exchange (Met in)
   L-leucine [cytosol] + L-methionine [extracellular space] -> L-leucine [extracellular space] + L-methionine [cytosol]
   Genes: 100689315 and 100768667

289. transport of Leucine by y+LAT1 or y+LAT2 with co-transporter of h in small intestine and kidney
   H+ [extracellular space] + L-leucine [extracellular space] + L-argininium(1+) [cytosol] -> H+ [cytosol] + L-leucine [cytosol] + L-argininium(1+) [extracellular space]
   Genes: (100689315 and 100760403) or (100689315 and 100768258)

290. transport of L-Ornithine into the cell in exchange for L-Leucine by b0,+AT transporter at the apical surfaces of the membranes of small intestine and renal cells.
   L-leucine [cytosol] + Ornithine [extracellular space] -> L-leucine [extracellular space] + Ornithine [cytosol]
   Genes: 100765887 and 100759612

291. transport of L-Valine by LAT1 in association with 4F2hc, across the apical surface of the memebranes and Amino Acid-Polyamine-Organocation (APC) TCDB:2.A.3.8.1
   L-leucine [cytosol] + L-valine [extracellular space] <-> L-leucine [extracellular space] + L-valine [cytosol]
   Genes: 100768667 and 100689315

292. transport of L-Valine into the cell and efflux of L-Phenylalanine out of the cell by LAT2 on the basolateral surfaces of kidney and intestine and Amino Acid-Polyamine-Organocation (APC) TCDB:2.A.3.8.1
   L-phenylalanine [cytosol] + L-valine [extracellular space] <-> L-phenylalanine [extracellular space] + L-valine [cytosol]
   Genes: 100770731 and 100689315

293. transport of L-Phenylalanine into the intestinal cells by ATB0 transporter
   2 Sodium (1+) [extracellular space] + Chloride [extracellular space] + L-phenylalanine [extracellular space] -> 2 Sodium (1+) [cytosol] + Chloride [cytosol] + L-phenylalanine [cytosol]
   Genes: 100751194

294. L-phenylalanine transport via diffusion (extracellular to cytosol)
   L-phenylalanine [extracellular space] <-> L-phenylalanine [cytosol]
   Genes: 100774015 or 100767730 or 100757617

295. transport of L-Threonine into the cell and efflux of L-Phenylalanine out of the cell by LAT2 on the basolateral surfaces of kidney and intestine and Amino Acid-Polyamine-Organocation (APC) TCDB:2.A.3.8.1
   L-threonine [extracellular space] + L-phenylalanine [cytosol] <-> L-threonine [cytosol] + L-phenylalanine [extracellular space]
   Genes: 100770731 and 100689315

296. L-phenylalanine transport in via sodium symport
   Sodium (1+) [extracellular space] + L-phenylalanine [extracellular space] -> Sodium (1+) [cytosol] + L-phenylalanine [cytosol]
   Genes: 100751194 or 100758864 or 100769158 or 100762871 or 100762288

297. transport of L-Tyrosine into the cell and efflux of L-Phenylalanine out of the cell by LAT2 on the basolateral surfaces of kidney and intestine and Amino Acid-Polyamine-Organocation (APC) TCDB:2.A.3.8.1
   L-phenylalanine [cytosol] + L-tyrosine [extracellular space] <-> L-phenylalanine [extracellular space] + L-tyrosine [cytosol]
   Genes: 100770731 and 100689315

298. transport of Phenylalanine by y+LAT1 or y+LAT2 with co-transporter of h in small intestine and kidney
   H+ [extracellular space] + L-argininium(1+) [cytosol] + L-phenylalanine [extracellular space] -> H+ [cytosol] + L-argininium(1+) [extracellular space] + L-phenylalanine [cytosol]
   Genes: (100689315 and 100760403) or (100689315 and 100768258)

299. Transport of L-Kynurenine
   L-phenylalanine [cytosol] + L-kynurenine [extracellular space] -> L-phenylalanine [extracellular space] + L-kynurenine [cytosol]
   Genes: 100770731

300. L-tyrosine transport
   L-tyrosine [extracellular space] <-> L-tyrosine [cytosol]
   Genes: 100774015

301. L-valine transport via diffusion (extracellular to cytosol)
   L-valine [extracellular space] <-> L-valine [cytosol]
   Genes: 100757617 or 100767730

302. ornithine transport via diffusion
   Ornithine [extracellular space] <-> Ornithine [cytosol]
   Genes: 100689176 or 100772617 or 100771829

303. Transport of L-Kynurenine
   L-leucine [cytosol] + L-kynurenine [extracellular space] -> L-leucine [extracellular space] + L-kynurenine [cytosol]
   Genes: 100757617

304. L-methionine transport via diffusion (extracellular to cytosol)
   L-methionine [extracellular space] <-> L-methionine [cytosol]
   Genes: 100767730 or 100757617

305. L-isoleucine transport in via sodium symport
   Sodium (1+) [extracellular space] + L-isoleucine [extracellular space] -> Sodium (1+) [cytosol] + L-isoleucine [cytosol]
   Genes: 100751194 or 100758864 or 100769158 or 100762871 or 100762288

306. inosine transport in via sodium symport
   Sodium (1+) [extracellular space] + Inosine [extracellular space] -> Sodium (1+) [cytosol] + Inosine [cytosol]
   Genes: 100758335 or 100774101

307. Inosine transport (diffusion)
   Inosine [extracellular space] <-> Inosine [cytosol]
   Genes: 100761966 or 100754792

308. inosine transport in via sodium (1:2) symport
   2 Sodium (1+) [extracellular space] + Inosine [extracellular space] -> 2 Sodium (1+) [cytosol] + Inosine [cytosol]
   Genes: 100758335

309. Lipoate transport via sodium symport
   H2O [cytosol] + ATP(4-) [cytosol] + 2 Sodium (1+) [extracellular space] + Lipoate [extracellular space] -> H+ [cytosol] + ADP(3-) [cytosol] + phosphate [cytosol] + 2 Sodium (1+) [cytosol] + Lipoate [cytosol]
   Genes: 100765026

310. transport of L-Lysine into the intestinal cells by ATB0 transporter
   2 Sodium (1+) [extracellular space] + Chloride [extracellular space] + L-lysinium(1+) [extracellular space] -> 2 Sodium (1+) [cytosol] + Chloride [cytosol] + L-lysinium(1+) [cytosol]
   Genes: 100751194

311. L-lysine transport via diffusion
   L-lysinium(1+) [extracellular space] <-> L-lysinium(1+) [cytosol]
   Genes: 100689176 or 100772617 or 100771829

312. Serine/Lysine Na-dependent exchange (Ser in)
   Sodium (1+) [extracellular space] + L-serine [extracellular space] + L-lysinium(1+) [cytosol] -> Sodium (1+) [cytosol] + L-serine [cytosol] + L-lysinium(1+) [extracellular space]
   Genes: 100765887 and 100768258

313. L-lysine transport in via sodium symport
   Sodium (1+) [extracellular space] + L-lysinium(1+) [extracellular space] -> Sodium (1+) [cytosol] + L-lysinium(1+) [cytosol]
   Genes: 100751194 or 100755796

314. L-cystine/glycine exchanger (cystine in)
   L-serine [cytosol] + L-cystine [extracellular space] -> L-serine [extracellular space] + L-cystine [cytosol]
   Genes: 100765887 and 100759612

315. transport of L-Serine into the intestinal cells by ATB0 transporter
   2 Sodium (1+) [extracellular space] + Chloride [extracellular space] + L-serine [extracellular space] -> 2 Sodium (1+) [cytosol] + Chloride [cytosol] + L-serine [cytosol]
   Genes: 100751194

316. L-serine/L-threonine Na-dependent exchange (Thr-L in)
   Sodium (1+) [extracellular space] + L-serine [cytosol] + L-threonine [extracellular space] -> Sodium (1+) [cytosol] + L-serine [extracellular space] + L-threonine [cytosol]
   Genes: 100689351 or 100763902

317. L-serine via sodium symport
   Sodium (1+) [extracellular space] + L-serine [extracellular space] -> Sodium (1+) [cytosol] + L-serine [cytosol]
   Genes: 100769511 or 100689188 or 100769795 or 100751194 or 100758864 or 100769158 or 100762871 or 100762288

318. transport of L-Methionine into the intestinal cells by ATB0 transporter
   2 Sodium (1+) [extracellular space] + Chloride [extracellular space] + L-methionine [extracellular space] -> 2 Sodium (1+) [cytosol] + Chloride [cytosol] + L-methionine [cytosol]
   Genes: 100751194

319. L-methionine transport in via sodium symport
   Sodium (1+) [extracellular space] + L-methionine [extracellular space] -> Sodium (1+) [cytosol] + L-methionine [cytosol]
   Genes: 100769511 or 100689188 or 100769795 or 100751194 or 100758864 or 100769158 or 100762871 or 100762288

320. Na+-Cl- cotransport
   Sodium (1+) [extracellular space] + Chloride [extracellular space] -> Sodium (1+) [cytosol] + Chloride [cytosol]
   Genes: 100758081

321. Pantothenate sodium symporter  II
   2 Sodium (1+) [extracellular space] + (R)-Pantothenate [extracellular space] -> 2 Sodium (1+) [cytosol] + (R)-Pantothenate [cytosol]
   Genes: 100765026

322. Pantothenate sodium symporter II
   H2O [cytosol] + ATP(4-) [cytosol] + 2 Sodium (1+) [extracellular space] + (R)-Pantothenate [extracellular space] -> H+ [cytosol] + ADP(3-) [cytosol] + phosphate [cytosol] + 2 Sodium (1+) [cytosol] + (R)-Pantothenate [cytosol]
   Genes: 100765026

323. transport of L-Proline by the apical IMINO amino acid transporters in kidney and intestine
   2 Sodium (1+) [extracellular space] + Chloride [extracellular space] + L-proline [extracellular space] -> 2 Sodium (1+) [cytosol] + Chloride [cytosol] + L-proline [cytosol]

324. L-proline reversible transport via proton symport
   H+ [extracellular space] + L-proline [extracellular space] <-> H+ [cytosol] + L-proline [cytosol]
   Genes: 100765800 or 100766093

325. Na+/Proline-L symporter
   Sodium (1+) [extracellular space] + L-proline [extracellular space] -> Sodium (1+) [cytosol] + L-proline [cytosol]
   Genes: 100769795 or 100769511 or 100689188

326. transport of taurine into the intestinal cells by beta transport system
   2 Sodium (1+) [extracellular space] + Chloride [extracellular space] + Taurine; 2-aminoethanesulfonic acid [extracellular space] -> 2 Sodium (1+) [cytosol] + Chloride [cytosol] + Taurine; 2-aminoethanesulfonic acid [cytosol]
   Genes: 100765478

327. thymidine transport in via sodium symport
   Sodium (1+) [extracellular space] + Thymidine [extracellular space] -> Sodium (1+) [cytosol] + Thymidine [cytosol]
   Genes: 100751684 or 100774101

328. thymd transport
   Thymidine [extracellular space] <-> Thymidine [cytosol]
   Genes: 100761966 or 100754792

329. thymidine transport (1:2 Na/Thymd cotransport)
   2 Sodium (1+) [extracellular space] + Thymidine [extracellular space] -> 2 Sodium (1+) [cytosol] + Thymidine [cytosol]
   Genes: 100758335

330. Transport of L-Threonine into the intestinal cells by ATB0 transporter
   2 Sodium (1+) [extracellular space] + Chloride [extracellular space] + L-threonine [extracellular space] -> 2 Sodium (1+) [cytosol] + Chloride [cytosol] + L-threonine [cytosol]
   Genes: 100751194

331. L-threonine/L-glutamine Na-dependent exchange (Thr-L in)
   Sodium (1+) [extracellular space] + L-glutamine [cytosol] + L-threonine [extracellular space] -> Sodium (1+) [cytosol] + L-glutamine [extracellular space] + L-threonine [cytosol]
   Genes: 100763902

332. L-threonine via sodium symport
   Sodium (1+) [extracellular space] + L-threonine [extracellular space] -> Sodium (1+) [cytosol] + L-threonine [cytosol]
   Genes: 100769511 or 100689188 or 100769795 or 100751194 or 100758864 or 100769158 or 100762871 or 100762288

333. transport of L-Tryptophan into the intestinal cells by ATB0 transporter
   2 Sodium (1+) [extracellular space] + Chloride [extracellular space] + L-tryptophan [extracellular space] -> 2 Sodium (1+) [cytosol] + Chloride [cytosol] + L-tryptophan [cytosol]
   Genes: 100751194

334. L-tryptophan transport
   L-tryptophan [extracellular space] <-> L-tryptophan [cytosol]
   Genes: 100774015

335. Transport of 3-Hydroxy-L-Kynurenine
   L-tryptophan [cytosol] + 3-hydroxy-L-kynurenine [extracellular space] <-> 3-hydroxy-L-kynurenine [cytosol] + L-tryptophan [extracellular space]
   Genes: 100768667

336. L-tryptophan transport in via sodium symport
   Sodium (1+) [extracellular space] + L-tryptophan [extracellular space] -> Sodium (1+) [cytosol] + L-tryptophan [cytosol]
   Genes: 100751194 or 100758864 or 100769158 or 100762871 or 100762288

337. transport of L-Tyrosine into the intestinal cells by ATB0 transporter
   2 Sodium (1+) [extracellular space] + Chloride [extracellular space] + L-tyrosine [extracellular space] -> 2 Sodium (1+) [cytosol] + Chloride [cytosol] + L-tyrosine [cytosol]
   Genes: 100751194

338. L-tyrosine transport in via sodium symport
   Sodium (1+) [extracellular space] + L-tyrosine [extracellular space] -> Sodium (1+) [cytosol] + L-tyrosine [cytosol]
   Genes: 100751194 or 100758864 or 100769158 or 100762871 or 100762288

339. uridine transport in via sodium symport
   Sodium (1+) [extracellular space] + Uridine [extracellular space] -> Sodium (1+) [cytosol] + Uridine [cytosol]
   Genes: 100751684 or 100774101

340. uridine facilated transport in cytosol
   Uridine [extracellular space] <-> Uridine [cytosol]
   Genes: 100761966 or 100754792

341. uridine transport in via sodium symport (1:2)
   2 Sodium (1+) [extracellular space] + Uridine [extracellular space] -> 2 Sodium (1+) [cytosol] + Uridine [cytosol]
   Genes: 100758335

342. transport of L-Valine into the intestinal cells by ATB0 transporter
   2 Sodium (1+) [extracellular space] + Chloride [extracellular space] + L-valine [extracellular space] -> 2 Sodium (1+) [cytosol] + Chloride [cytosol] + L-valine [cytosol]
   Genes: 100751194

343. L-valine transport in via sodium symport
   Sodium (1+) [extracellular space] + L-valine [extracellular space] -> Sodium (1+) [cytosol] + L-valine [cytosol]
   Genes: 100751194 or 100758864 or 100769158 or 100762871 or 100762288

344. Serotonin uniport
   serotonin(1+) [extracellular space] <-> serotonin(1+) [cytosol]
   Genes: 100761164

345. pyruvate reversible transport via proton symport
   H+ [extracellular space] + pyruvate [extracellular space] <-> H+ [cytosol] + pyruvate [cytosol]
   Genes: 100768407 or 100775004

346. Norepinephrine uniport
   Norepinephrine [extracellular space] <-> Norepinephrine [cytosol]
   Genes: 100763775 or 100761164

347. Noradrenaline secretion via secretory vesicle (ATP driven)
   2 H2O [cytosol] + 2 ATP(4-) [cytosol] + 3 Norepinephrine [cytosol] -> 2 H+ [cytosol] + 2 ADP(3-) [cytosol] + 2 phosphate [cytosol] + 3 Norepinephrine [extracellular space]
   Genes: 100755842 or 100774860

348. bile acid intracellular transport
   taurocholic acid [extracellular space] <-> taurocholic acid [cytosol]
   Genes: 100753765 or 100751085

349. prostaglandin uniport
   prostaglandin E2(1-) [extracellular space] <-> prostaglandin E2(1-) [cytosol]
   Genes: 100761164 or 100763203

350. prostaglandine E2 transport (ATP-dependent)
   H2O [cytosol] + ATP(4-) [cytosol] + prostaglandin E2(1-) [cytosol] -> H+ [cytosol] + ADP(3-) [cytosol] + phosphate [cytosol] + prostaglandin E2(1-) [extracellular space]
   Genes: 100766754

351. prostaglandine E1 transport (ATP-dependent)
   H2O [cytosol] + ATP(4-) [cytosol] + prostaglandin E1(1-) [cytosol] -> H+ [cytosol] + ADP(3-) [cytosol] + phosphate [cytosol] + prostaglandin E1(1-) [extracellular space]
   Genes: 100766754

352. oxalate transport via bicarbonate countertransport
   2 Bicarbonate [cytosol] + oxalate(2-) [extracellular space] -> 2 Bicarbonate [extracellular space] + oxalate(2-) [cytosol]
   Genes: 103159861 or 100757051 or 100760402 or 100767475

353. chloride transport via oxalate countertransport (2:1)
   2 Chloride [extracellular space] + oxalate(2-) [cytosol] -> 2 Chloride [cytosol] + oxalate(2-) [extracellular space]
   Genes: 100760402

354. sulfate transport via oxalate countertransport (2:1)
   oxalate(2-) [cytosol] + 2 sulfate [extracellular space] -> oxalate(2-) [extracellular space] + 2 sulfate [cytosol]
   Genes: 100760402 or 103159861 or 100762932

355. sulfate transport via bicarbonate countertransport
   2 Bicarbonate [cytosol] + sulfate [extracellular space] -> 2 Bicarbonate [extracellular space] + sulfate [cytosol]
   Genes: 103159861 or 100757051 or 100760402 or 100764091

356. Transport of Histidine by y+LAT1 or y+LAT2 with co-transporter of h in small intestine and kidney
   H+ [extracellular space] + L-argininium(1+) [cytosol] + L-histidine [extracellular space] -> H+ [cytosol] + L-argininium(1+) [extracellular space] + L-histidine [cytosol]
   Genes: (100689315 and 100760403) or (100689315 and 100768258)

357. transport of Methionine by y+LAT1 or y+LAT2 with co-transporter of h in small intestine and kidney
   H+ [extracellular space] + L-argininium(1+) [cytosol] + L-methionine [extracellular space] -> H+ [cytosol] + L-argininium(1+) [extracellular space] + L-methionine [cytosol]
   Genes: (100689315 and 100760403) or (100689315 and 100768258)

358. hydroxylated testosterone transport
   6 beta hydroxy testosterone [cytosol] <-> 6 beta hydroxy testosterone [extracellular space]

359. acetoacetate transport via proton symport
   H+ [extracellular space] + acetoacetate [extracellular space] <-> H+ [cytosol] + acetoacetate [cytosol]
   Genes: 100775004 or 100768407 or 100756769 or 100772122 or 100752961

360. acetaldehyde reversible transport
   acetaldehyde [extracellular space] <-> acetaldehyde [cytosol]

361. acetyl-coa transport
   Acetyl-CoA [cytosol] <-> Acetyl-CoA [Golgi apparatus]
   Genes: 100756415

362. acetone transport via proton symport
   H+ [extracellular space] + Acetone [extracellular space] <-> H+ [cytosol] + Acetone [cytosol]
   Genes: 100775004 or 100772122 or 100768407

363. blood group intracellular transport
   Type IIIA glycolipid [extracellular space] <-> Type IIIA glycolipid [cytosol]

364. blood group intracellular transport
   Type IIIAb [extracellular space] <-> Type IIIAb [cytosol]

365. Acetylcholine secretion via secretory vesicle (ATP driven)
   2 H2O [cytosol] + 2 ATP(4-) [cytosol] + 3 acetylcholine [cytosol] -> 2 H+ [cytosol] + 2 ADP(3-) [cytosol] + 2 phosphate [cytosol] + 3 acetylcholine [extracellular space]
   Genes: 100770013

366. blood group intracellular transport
   3',8'-LD1 [extracellular space] <-> 3',8'-LD1 [cytosol]

367. blood group intracellular transport
   VI3NeuAc-nLc6Cer [extracellular space] <-> VI3NeuAc-nLc6Cer [cytosol]

368. acetate reversible transport via proton symport
   H+ [extracellular space] + acetate [extracellular space] <-> H+ [cytosol] + acetate [cytosol]
   Genes: 100775004 or 100768407 or 100756769 or 100772122 or 100752961

369. adenine reversible transport, cytosol
   adenine [extracellular space] <-> adenine [cytosol]
   Genes: 100761966 or 100754792

370. ADPribose transport
   ADPribose [extracellular space] -> ADPribose [cytosol]
   Genes: 100773187

371. Adrenaline secretion via secretory vesicle (ATP driven)
   2 H2O [cytosol] + 2 ATP(4-) [cytosol] + 3 Adrenaline [cytosol] -> 2 H+ [cytosol] + 2 ADP(3-) [cytosol] + 2 phosphate [cytosol] + 3 Adrenaline [extracellular space]
   Genes: 100755842 or 100774860

372. xenobiotic transport
   aflatoxin B1 [extracellular space] <-> aflatoxin B1 [cytosol]

373. glucuronidated compound transport
   H2O [cytosol] + ATP(4-) [cytosol] + 3alpha-hydroxy-5beta-androstan-17-one 3-glucosiduronic acid [cytosol] -> H+ [cytosol] + ADP(3-) [cytosol] + phosphate [cytosol] + 3alpha-hydroxy-5beta-androstan-17-one 3-glucosiduronic acid [extracellular space]
   Genes: 100689208

374. Transport of S-adenosyl-L-homocysteine
   S-Adenosyl-L-homocysteine [extracellular space] <-> S-Adenosyl-L-homocysteine [cytosol]

375. Transport of 5-amino-1-(5-phospho-D-ribosyl)imidazole-4-carboxamide(2-)
   5-Amino-1-(5-Phospho-D-ribosyl)imidazole-4-carboxamide [extracellular space] <-> 5-Amino-1-(5-Phospho-D-ribosyl)imidazole-4-carboxamide [cytosol]

376. 1-alkyl 2-acylglycerol 3-phosphocholine transport
   1-alkyl 2-lysoglycerol 3-phosphocholine [extracellular space] <-> 1-alkyl 2-lysoglycerol 3-phosphocholine [cytosol]

377. transport of Alanylalanine by the apical PEPT1 amino acid transporters across the brush border cells of the enterocytes of the intestine and renal cells
   H+ [extracellular space] + D-Alanyl-D-alanine [extracellular space] -> H+ [cytosol] + D-Alanyl-D-alanine [cytosol]
   Genes: 100760826

378. Hydrolysis of Alanylalanine
   H2O + D-Alanyl-D-alanine -> 2 L-alanine  (cytosol)
   Genes: 100761203 or 100760626

379. aldosterone transport
   aldosterone [cytosol] <-> aldosterone [extracellular space]

380. glucuronidated compound transport
   H2O [cytosol] + ATP(4-) [cytosol] + androsterone 3-glucosiduronic acid [cytosol] -> H+ [cytosol] + ADP(3-) [cytosol] + phosphate [cytosol] + androsterone 3-glucosiduronic acid [extracellular space]
   Genes: 100689208

381. androsterone transport
   androsterone [extracellular space] <-> androsterone [cytosol]

382. Transport of anthranilate
   anthranilate [extracellular space] <-> anthranilate [cytosol]

383. xenobiotic transport
   antipyrine [extracellular space] <-> antipyrine [cytosol]

384. xenobiotic transport
   alpha-pinene oxide [extracellular space] <-> alpha-pinene oxide [cytosol]

385. xenobiotic transport
   (+)-alpha-pinene [extracellular space] <-> (+)-alpha-pinene [cytosol]

386. hydroxyprogesterone transport
   (20S)-20-hydroxypregn-4-en-3-one [extracellular space] <-> (20S)-20-hydroxypregn-4-en-3-one [cytosol]

387. Aquacob(III)alamin uptake
   Aquacob(III)alamin [extracellular space] -> Aquacob(III)alamin [cytosol]

388. L-arabinoase extracellular transport
   L-arabinose [extracellular space] <-> L-arabinose [cytosol]

389. (R)-3-Hydroxybutanoate transport via H+ symport
   H+ [extracellular space] + (R)-3-hydroxybutyrate [extracellular space] <-> H+ [cytosol] + (R)-3-hydroxybutyrate [cytosol]

390. benzoate transport (diffusion)
   benzoate [extracellular space] <-> benzoate [cytosol]

391. cAMP transport (ATP-dependent)
   H2O [cytosol] + ATP(4-) [cytosol] + 3',5'-cyclic AMP(1-) [cytosol] -> H+ [cytosol] + ADP(3-) [cytosol] + phosphate [cytosol] + 3',5'-cyclic AMP(1-) [extracellular space]
   Genes: 100766754 or 100774121

392. beta-carotene transport via diffusion
   beta-carotene [extracellular space] <-> beta-carotene [cytosol]

393. transport of L-Carnosine by the apical PEPT1 amino acid transporters across the brush border cells of the enterocytes of the intestine and renal cells
   H+ [extracellular space] + carnosine [extracellular space] -> H+ [cytosol] + carnosine [cytosol]

394. xenobiotic transport
   (-)-trans-carveol [extracellular space] <-> (-)-trans-carveol [cytosol]

395. Transport of N-carbamoyl-L-aspartate
   N-Carbamoyl-L-aspartate [extracellular space] <-> N-Carbamoyl-L-aspartate [cytosol]

396. Calcitroic acid transport from cytosol
   calcitetrol [cytosol] -> calcitetrol [extracellular space]

397. Cys-Gly transport in via proton symport
   2 H+ [extracellular space] + L-cysteinylglycine [extracellular space] -> 2 H+ [cytosol] + L-cysteinylglycine [cytosol]
   Genes: 100766001

398. cGMP transport (ATP-dependent)
   H2O [cytosol] + ATP(4-) [cytosol] + 3',5'-cyclic GMP(1-) [cytosol] -> H+ [cytosol] + ADP(3-) [cytosol] + phosphate [cytosol] + 3',5'-cyclic GMP(1-) [extracellular space]
   Genes: 100766754 or 100774121

399. hydrolysis of cholesterol ester by cholesterol esterase, EC 3.1.1.13
   H2O + cholesterol ester -> H+ + cholesterol + Rtotal c  (extracellular space)
   Genes: 100759060

400. uptake of Rtotal by enterocytes
   ATP(4-) [cytosol] + CoA [cytosol] + Rtotal c [extracellular space] -> AMP(2-) [cytosol] + Diphosphate(3-) [cytosol] + Rtotalcoa c [cytosol]

401. RTOTAL transport
   Rtotal c [extracellular space] <-> Rtotal c [cytosol]

402. CHOLESTTDe vesicular transport
   cholesterol [cytosol] <-> cholesterol [extracellular space]

403. cholesterol efflux (ATP depedent)
   H2O [cytosol] + ATP(4-) [cytosol] + cholesterol [cytosol] -> H+ [cytosol] + ADP(3-) [cytosol] + phosphate [cytosol] + cholesterol [extracellular space]
   Genes: 100761226 or 100764464

404. fatty acid transport via diffusion
   clupanodonic acid; all-cis-7,10,13,16,19-docosapentaenoic acid [extracellular space] <-> clupanodonic acid; all-cis-7,10,13,16,19-docosapentaenoic acid [cytosol]

405. CO2 transporter via diffusion
   CO2 [extracellular space] <-> CO2 [cytosol]
   Genes: 100773231

406. Transport of q10
   ubiquinone-10 [extracellular space] <-> ubiquinone-10 [cytosol]

407. CO transporter via diffusion
   carbon monoxide [cytosol] <-> carbon monoxide [extracellular space]

408. xenobiotic transport
   Coumarin; 2H-1-Benzopyran-2-one [extracellular space] <-> Coumarin; 2H-1-Benzopyran-2-one [cytosol]

409. crmp hs transport
   ceramide 1-phosphate(2-) [cytosol] <-> ceramide 1-phosphate(2-) [extracellular space]

410. cortisol transport
   cortisol [extracellular space] <-> cortisol [cytosol]

411. corticosterone transport
   corticosterone [extracellular space] <-> corticosterone [cytosol]

412. cytosine transport via facilated diffusion
   cytosine [extracellular space] <-> cytosine [cytosol]
   Genes: 100761966

413. chondroitin sulfate A transport, golgi to extracellular
   chondroitin sulfate A (GalNAc4S-GlcA) proteoglycan [Golgi apparatus] -> chondroitin sulfate A (GalNAc4S-GlcA) proteoglycan [extracellular space]

414. chondroitin sulfate B transport, golgi to extracellular
   chondroitin sulfate B / dermatan sulfate (IdoA2S-GalNAc4S) proteoglycan [Golgi apparatus] -> chondroitin sulfate B / dermatan sulfate (IdoA2S-GalNAc4S) proteoglycan [extracellular space]

415. chondroitin sulfate C transport, golgi to extracellular
   chondroitin sulfate C (GalNAc6S-GlcA) proteoglycan [Golgi apparatus] -> chondroitin sulfate C (GalNAc6S-GlcA) proteoglycan [extracellular space]

416. chondroitin sulfate D transport, golgi to extracellular
   chondroitin sulfate D (GlcNAc6S-GlcA2S) proteoglycan [Golgi apparatus] -> chondroitin sulfate D (GlcNAc6S-GlcA2S) proteoglycan [extracellular space]

417. chondroitin sulfate E transport, golgi to extracellular
   chondroitin sulfate E (GalNAc4,6diS-GlcA) proteoglycan [Golgi apparatus] -> chondroitin sulfate E (GalNAc4,6diS-GlcA) proteoglycan [extracellular space]

418. Cyanide transport via diffusion (extracellular to cytosol)
   hydrogen cyanide [extracellular space] <-> hydrogen cyanide [cytosol]

419. D-3-amino-isobutyrate transport
   D-3-Amino-isobutanoate [cytosol] -> D-3-Amino-isobutanoate [extracellular space]

420. D-lactate transport via proton symport
   H+ [extracellular space] + (R)-lactate [extracellular space] <-> H+ [cytosol] + (R)-lactate [cytosol]
   Genes: 100768407 or 100775004 or 100756769 or 100772122 or 100757367

421. deoxyadenosine transport via diffusion
   2-deoxyadenosine [extracellular space] <-> 2-deoxyadenosine [cytosol]
   Genes: 100761966

422. diacylglycerol transport
   diglyceride [extracellular space] <-> diglyceride [cytosol]

423. fatty acid transport via diffusion
   docosa-4,7,10,13,16-pentaenoic acid [extracellular space] <-> docosa-4,7,10,13,16-pentaenoic acid [cytosol]

424. deoxycytidine transport via diffusion
   2'-deoxycytidine [extracellular space] <-> 2'-deoxycytidine [cytosol]
   Genes: 100761966

425. debrisoquine uniport
   Debrisoquine c [extracellular space] <-> Debrisoquine c [cytosol]
   Genes: 100761164

426. bile acid intracellular transport
   glycochenodeoxycholate [extracellular space] <-> glycochenodeoxycholate [cytosol]

427. deoyguanosine transport via diffusion
   Deoxyguanosine [extracellular space] <-> Deoxyguanosine [cytosol]
   Genes: 100761966

428. dehydroascorbate transport (uniport)
   dehydroascorbic acid [extracellular space] <-> dehydroascorbic acid [cytosol]
   Genes: 100770570 or 100766656 or 100753506

429. digalsgalside hs transport
   Digalactosylceramidesulfate [cytosol] <-> Digalactosylceramidesulfate [extracellular space]

430. deoxyinosine transport via diffusion
   Deoxyinosine [extracellular space] <-> Deoxyinosine [cytosol]
   Genes: 100761966

431. fatty acid transport via diffusion
   all-cis-icosa-8,11,14-trienoate [extracellular space] <-> all-cis-icosa-8,11,14-trienoate [cytosol]
   Genes: 100765567

432. xenobiotic transport
   demethylated antipyrine [extracellular space] <-> demethylated antipyrine [cytosol]

433. 2,6 dimethylheptanoyl carnitine transport
   2,6 dimethylheptanoyl carnitine [cytosol] <-> 2,6 dimethylheptanoyl carnitine [extracellular space]

434. Dopamine 3-0-sulfate transport (diffusion)
   dopamine 3-O-sulfate [cytosol] -> dopamine 3-O-sulfate [extracellular space]

435. deoxyribose transport via diffusion
   2-deoxy-D-ribose [extracellular space] <-> 2-deoxy-D-ribose [cytosol]

436. deoxyuridine transport via diffusion
   Deoxyuridine [extracellular space] <-> Deoxyuridine [cytosol]
   Genes: 100761966

437. xenobiotic transport
   aflatoxin B1 exo-8,9-epoxide [extracellular space] <-> aflatoxin B1 exo-8,9-epoxide [cytosol]

438. xenobiotic transport
   hydroxylated ebastine [extracellular space] <-> hydroxylated ebastine [cytosol]

439. xenobiotic transport
   Ebastine c [extracellular space] <-> Ebastine c [cytosol]

440. fatty acid transport via diffusion
   eicosatetranoic acid [extracellular space] <-> eicosatetranoic acid [cytosol]

441. fatty acid transport via diffusion
   elaidate [extracellular space] <-> elaidate [cytosol]
   Genes: 100754190

442. estradiol transport
   Estradiol c [extracellular space] <-> Estradiol c [cytosol]

443. glucuronidated compound transport
   H2O [cytosol] + ATP(4-) [cytosol] + 16-Glucuronide-estriol [cytosol] -> H+ [cytosol] + ADP(3-) [cytosol] + phosphate [cytosol] + 16-Glucuronide-estriol [extracellular space]
   Genes: 100689208 or 100773221

444. ABC transporter
   H2O [cytosol] + ATP(4-) [cytosol] + estrone 3-glucosiduronic acid [cytosol] -> H+ [cytosol] + ADP(3-) [cytosol] + phosphate [cytosol] + estrone 3-glucosiduronic acid [extracellular space]
   Genes: 100767558

445. ethanol reversible transport
   ethanol [extracellular space] <-> ethanol [cytosol]

446. uptake of food iron by DMT1 transporter
   H+ [extracellular space] + Fe2+ [extracellular space] -> H+ [cytosol] + Fe2+ [cytosol]
   Genes: 100764508

Subsystem: Transport, extracellular